Cardiolipin Biosynthesis CL(12:0/16:1(11Z)/20:1(13Z)/24:1(11Z)) (SMP0006596, PW007394)

Organism: Saccharomyces cerevisiae
Category: Metabolite Pathway / Metabolic

Summary
The biosynthesis of cardiolipin (CL) begins in the endoplasmic reticulum. Glycerone phosphate interacts with an NADPH resulting in the release of NADP and glycerol 3-phosphate. Glycerol 3-phosphate reacts with glycerol-3-phosphate O-acyltransferase resulting in the release of 1-acyl-sn-glycerol 3-phosphate (lysophosphatidic acid or LysoPA). The resulting compound reacts with an acyl-CoA via lysophosphatidate acyltransferase, resulting in the release of a phosphatidic acid (PA or 1,2-diacyl-sn-glycerol 3-phosphate). Phosphatidic acid is transported to the mitochondrial outer membrane. Once in, it gets transported into the mitochondrial inner membrane. The phosphatidic acid reacts with cytidine triphosphate through a phosphatidate cytidyltransferase resulting in the release of a CDP-diacylglycerol (CDP-DG). The resulting compound reacts with a glycerol 3-phosphate through a CDP-diacylglycerol-glycerol-3-phosphate 3-phosphatidyltransferase resulting in the release of cytidine monophosphate and phosphatidylglycerophosphate (PGP). PGP reacts with phosphatidylglycerophosphatase GEP4 resulting in the release of phosphatidylglycerol (PG). PG reacts with a CDP-DG through a cardiolipin synthase resulting in the release of CL and cytidine monophosphate. Cardiolipin remodelling begins with the removal of an acyl chain to form 1-monolysocardiolipin (1-MLCL) via the lipase Cld1p. This is followed by the enzyme Taz1p transferring an acyl chain from a phospholipid (e.g. phosphatidylcholine) to reform cardiolipin.

Reactions
1. Hydrogen Ion + Glycerone phosphate + NADPH => NADP + Glycerol 3-phosphate
2. (2E)-Hexadecenoyl-CoA + Glycerol 3-phosphate => Coenzyme A + 1-palmitoylglycerol 3-phosphate; enzyme: Glycerol-3-phosphate O-acyltransferase (GPT2, SCT1)
3. Palmityl-CoA + 1-palmitoylglycerol 3-phosphate => Coenzyme A + PA(12:0/16:1(11Z)); enzyme: oleoyl-CoA: lysophosphatidate acyltransferase (LOA1, ALE1, TGL4, SLC1, TGL5)
4. Transport: PA(12:0/16:1(11Z)) [Mitochondrial Outer Membrane] => PA(12:0/16:1(11Z)) [Inner Membrane]; transporter: Ups1/Mdm35p heterodimer (UPS1, MDM35)
5. Transport: PA(12:0/16:1(11Z)) [Endoplasmic Reticulum] => PA(12:0/16:1(11Z)) [Mitochondrial Outer Membrane]; transporter: ERMES COMPLEX (MMM1, MDM12, MDM10, MDM34)
6. Cytidine triphosphate + Hydrogen Ion + PA(12:0/16:1(11Z)) => Pyrophosphate + CDP-DG(12:0/16:1(11Z)); enzyme: Phosphatidate cytidylyltransferase (CDS1, TAM41); EC 2.7.7.41
7. Glycerol 3-phosphate + CDP-DG(12:0/16:1(11Z)) => Cytidine monophosphate + PGP(16:0/16:0) + Hydrogen Ion; enzyme: CDP-diacylglycerol--glycerol-3-phosphate 3-phosphatidyltransferase (PGS1); EC 2.7.8.5
8. Water + PGP(16:0/16:0) => PG(16:0/16:0) + Phosphate; enzyme: Phosphatidylglycerophosphatase GEP4, mitochondrial (GEP4); EC 3.1.3.27
9. PG(16:0/16:0) + CDP-DG(20:1(13Z)/24:1(11Z)) => Cytidine monophosphate + CL(12:0/16:1(11Z)/20:1(13Z)/24:1(11Z)) + Hydrogen Ion; enzyme: Cardiolipin synthase (CMP-forming) (CRD1); EC 2.7.8.41
10. CL(12:0/16:1(11Z)/20:1(13Z)/24:1(11Z)) => CL(12:0/16:1(11Z)/20:1(13Z)/24:1(11Z)) (the change is not specified)
11. CL(12:0/16:1(11Z)/20:1(13Z)/24:1(11Z)) => 1-MLCL(0:0/16:0/16:0/16:0); enzyme: lipase Cldp1 (CENPK1137D_3078)
12. 1-MLCL(0:0/16:0/16:0/16:0) => 2-MLCL(16:0/16:0/16:0/0:0)
13. 2-MLCL(16:0/16:0/16:0/0:0) => 2-MLCL(16:0/16:0/16:0/0:0) (the change is not specified)
14. 2-MLCL(16:0/16:0/16:0/0:0) => CL(12:0/16:1(11Z)/20:1(13Z)/24:1(11Z)); enzyme: transacylase Taz1p (CENPK1137D_1833)

Proteins
Glycerol-3-phosphate O-acyltransferase 2 (GPT2, P36148); Glycerol-3-phosphate O-acyltransferase 1 (SCT1, P32784); acyl-CoA:lyso-phospholipid acyltransferase (ALE1, Q08548); Probable 1-acyl-sn-glycerol-3-phosphate acyltransferase (SLC1, P33333); Lipase 4 (TGL4, P36165); Lysophosphatidic acid:oleoyl-CoA acyltransferase 1 (LOA1, Q06508); Lipase 5 (TGL5, Q12043); CDP-diacylglycerol--glycerol-3-phosphate 3-phosphatidyltransferase (PGS1, P25578); Phosphatidate cytidylyltransferase, mitochondrial (TAM41, P53230); Phosphatidylglycerophosphatase GEP4, mitochondrial (GEP4, P38812); Protein UPS1, mitochondrial (UPS1, Q05776); Mitochondrial distribution and morphology protein 34 (MDM34, P53083); Phosphatidate cytidylyltransferase (CDS1, P38221); Mitochondrial distribution and morphology protein 35 (MDM35, O60200); Maintenance of mitochondrial morphology protein 1 (MMM1, P41800); Mitochondrial distribution and morphology protein 10 (MDM10, P18409); Mitochondrial distribution and morphology protein 12 (MDM12, Q92328); Cardiolipin synthase (CMP-forming) (CRD1, Q07560); lipase Cldp1 (CENPK1137D_3078, N1P9W4); transacylase Taz1p (CENPK1137D_1833, N1NWI7)

Metabolites
(2E)-Hexadecenoyl-CoA; 1-MLCL(0:0/16:0/16:0/16:0); 1-palmitoylglycerol 3-phosphate; 2-MLCL(16:0/16:0/16:0/0:0); CDP-DG(12:0/16:1(11Z)); CDP-DG(20:1(13Z)/24:1(11Z)); CL(12:0/16:1(11Z)/20:1(13Z)/24:1(11Z)); Coenzyme A; Cytidine monophosphate; Cytidine triphosphate; Glycerol 3-phosphate; Glycerone phosphate; Hydrogen Ion; NADP; NADPH; PA(12:0/16:1(11Z)); PG(16:0/16:0); PGP(16:0/16:0); Palmityl-CoA; Phosphate; Pyrophosphate; Water

References
PMID 8196651, PMID 7961476, PMID 15210723, PMID 7476212, PMID 8789261, PMID 9169874, PMID 11544256, PMID 8196765, PMID 24374639, PMID 7608137, PMID 1332308, PMID 8972579, PMID 8203164